superpathway of 5-aminoimidazole ribonucleotide biosynthesis in Ruminococcus sp.
Subsystem of Generated by homology with MetaCyc database (JunGeng/Microbiota-D3), a genome-scale metabolic model of Ruminococcus sp.. It holds 3 reactions and 6 genes.

1. phosphoribosylaminemdashglycine ligase;phosphoribosylglycinamidine synthetase;phosphoribosylglycinamide ligase, EC 6.3.4.13
   5-phospho-beta-D-ribosylamine + ATP + glycine → N1-(5-phospho-beta-D-ribosyl)glycinamide + ADP + H+ + phosphate  (system)
   Genes: YP_007783703.1 or YP_007783704.1 or YP_007783705.1

2. phosphoribosylformylglycinamidine cyclo-ligase;phosphoribosylformylglycinamide cyclo-ligase;phosphoribosylaminoimidazole synthetase, EC 6.3.3.1
   2-(formamido)-N1-(5-phospho-beta-D-ribosyl)acetamidine + ATP → 5-amino-1-(5-phospho-beta-D-ribosyl)imidazole + ADP + H+ + phosphate  (system)
   Genes: YP_007783702.1 or YP_007783703.1 or YP_007783705.1

3. amidophosphoribosyltransferase;phosphoribosylpyrophosphate amidotransferase, EC 2.4.2.14
   5-phospho-beta-D-ribosylamine + L-glutamate + diphosphate ⇌ L-glutamine + 5-phospho-alpha-D-ribose 1-diphosphate + H2O  (system)
   Genes: YP_007782732.1 or YP_007783539.1

Genes: YP_007783703.1, YP_007783704.1, YP_007783705.1, YP_007783702.1, YP_007782732.1, YP_007783539.1